Reactions with no subsystem in Mycobacterium tuberculosis H37Rv
Subsystem of Published model iNJ661, a genome-scale metabolic model of Mycobacterium tuberculosis H37Rv. It holds 19 reactions and 18 genes.

reaction | equation | compartment | EC | gene rule | PMID
acetyl-CoA carboxylase, reversible reaction | Acetyl-CoA + ATP + Bicarbonate ⇌ ADP + H+ + Malonyl-CoA + Phosphate | cytosol | - | (accD5 and accD3) or (accD5 and accE5) | -
aldehyde dehydrogenase (phenylacetaldehyde, NAD) | H2O + NAD+ + Phenylacetaldehyde → 2 H+ + NADH + Phenylacetic acid | cytosol | - | aldC | -
Citrate lyase (reversible) | Citrate ⇌ Acetate + Oxaloacetate | cytosol | - | citE or Rv2075c | -
4-carboxymuconolactone decarboxylase | 2-Carboxy-2,5-dihydro-5-oxofuran-2-acetate → 5-Oxo-4,5-dihydrofuran-2-acetate + CO2 + H+ | cytosol | 4.1.1.44 | Rv0771 | -
dethiobiotin synthase | ATP + CO2 + 7,8-Diaminononanoate ⇌ ADP + Dethiobiotin + 3 H+ + Phosphate | cytosol | - | bioD | -
3-dehydroquinate dehydratase | 3-Dehydroquinate ⇌ 3-Dehydroshikimate + H2O | cytosol | - | aroD | -
Ech hydrogenase (no electron transport) | 2 ferredoxin (oxidized) 2[4Fe-4S] + H2 ⇌ 2 ferredoxin (reduced) 2[4Fe-4S] + 2 H+ | cytosol | - | - | -
Glutamine-fructose-6-phosphate transaminase | D-Fructose 6-phosphate + L-Glutamine ⇌ D-Glucosamine 6-phosphate + L-Glutamate | cytosol | - | glmS | -
glutamate dehydrogenase (NAD) | L-Glutamate + H2O + NAD+ ⇌ 2-Oxoglutarate + H+ + NADH + Ammonium | cytosol | - | gdh | -
biomass composition for Mycobacterium tuberculosis (v 0.1) - 60 atp | 0.001681 acyl phosphatidylinositol mannoside (tuberculosis) + 0.001488 acyl phosphatidylinositol mannoside di-mannose (tuberculosis) + 0.001335 acyl phosphatidylinositol mannoside tri-mannose (tuberculosis) + 0.001211 acyl phosphatidylinositol mannoside tetra-mannose (tuberculosis) + 0.001274 di-acyl phosphatidylinositol mannoside di-mannose (tuberculosis) + 0.002076 phosphatidylinositol mannoside (tuberculosis) + 0.00179 phosphatidylinositol mannoside di-mannose (tuberculosis) + 0.001573 phosphatidylinositol mannoside tri-mannose (tuberculosis) + 0.001403 phosphatidylinositol mannoside tetra-mannose (tuberculosis) + 0.001266 phosphatidylinositol mannoside penta-mannose (tuberculosis) + 0.001154 phosphatidylinositol mannoside hexa-mannose (tuberculosis) + 0.230181 N-Acetyl-D-glucosamine 1-phosphate + 0.405957 L-Alanine + 0.139026 AMP + 0.000731 arabinan-arabinofuranose-galactofuranosyl(30)-rhamanosyl-N-acetylglucosamyl-undecaprenyl diphosphate (M tb) + 0.015676 Arachidic acid + 0.120416 L-Arginine + 0.047699 L-Asparagine + 0.120308 L-Aspartate + 60 ATP + 0.005859 cardiolipin (dihexadecanoyl, dimethylstearoyl) + 0.250951 CMP + 0.022 L-Cysteine + 0.003492 dAMP + 0.006663 dCMP + 0.006659 dGMP + 0.003653 dTMP + 0.001498 iron(III) chelated carboxymycobactin T (R=8 carbon, final carbon is carboxyl group) + 0.055474 D-Galactose + 0.163152 D-Glucose + 0.05812 L-Glutamine + 0.090007 L-Glutamate + 0.335808 Glycine + 0.025359 Glycerol + 0.243651 GMP + 60 H2O + 0.235152 Hexadecanoate (n-C16:0) + 0.01094 Hexadecenoate (n-C16:1) + 0.058352 hexacosanoate (n-C26:0) + 0.040617 L-Histidine + 0.087731 L-Isoleucine + 0.003338 keto mycolate (2 cyclopropanated rings) + 0.204706 L-Leucine + 0.03909 L-Lysine + 0.095065 D-Mannose + 0.00784 methyl behenic acid + 0.001402 mycobactin S + 0.034889 L-Methionine + 0.001184 phenolic glycolipid (Mtb) + 0.003291 keto mycolate (1 cyclopropanated rings) + 0.003365 methoxy mycolate (1 cyclopropanated ring) + 0.095802 10-methylstearic acid + 0.011003 mycolate (2 cyclopropanated rings) + 0.034837 octadecanoate (n-C18:0) + 0.009849 octadecenoate (n-C18:1) + 0.006798 1,2-sn-glycerol 3-phosphate + 0.00724 1,2-dihexadecanoyl-sn-glycerol 3-phosphate + 0.006407 1,2-sn-glycerol 3-phosphate + 0.001251 penta-acyl trehalose + 0.000273 phthiocerol dimycocerosate A (Mtb) + 0.004061 phosphatidylethanolamine (dihexadecanoyl, n-C16:0) + 0.01885 peptidoglycan subunit (for Mycobacterium tuberculosis) + 0.01885 peptidoglycan subunit (for Mycobacterium tuberculosis) + 0.00613 Phosphatidylglycerol (hexadecanoyl, methylstearoyl) + 0.006487 Phosphatidylglycerol (dihexadecanoyl, n-C16:0) + 0.00581 Phosphatidylglycerol (dimethylstearoyl, C19:0) + 0.006453 phenol palmitic acid + 0.048102 L-Phenylalanine + 0.000263 phenol phthiocerol dimycocerosate (Mtb) + 0.138034 L-Proline + 0.021723 D-Ribose + 0.143397 L-Serine + 0.001137 sulfonated tetra-acyl trehalose + 0.001176 tetra-acyl trehalose + 0.135712 L-Threonine + 0.001106 tetramycolyl hexaarabinoside (tdm1 + tdm2 +tre) (Mtb) + 0.0011 tetramycolyl hexaarabinoside (tdm1 + tdm3 + tre) (Mtb) + 0.001104 tetramycolyl hexaarabinoside (tdm1 + tdm4 + tre) (Mtb) + 0.001097 tetramycolyl hexaarabinoside (tdm2 + tdm3 + tre) (Mtb) + 0.006491 alpha,alpha'-Trehalose 6-phosphate + 0.00797 Trehalose + 0.006474 trehalose 2 sulfate + 0.020124 L-Tryptophan + 0.012193 tetradecanoate (n-C14:0) + 0.031756 L-Tyrosine + 0.001008 Undecaprenyl-diphospho-N-acetylmuramoyl-(N-acetylglucosamine)-L-alanyl-D-glutamyl-L-lysyl-D-alanyl-D-alanine + 0.001008 Undecaprenyl-diphospho-N-acetylmuramoyl-(N-acetylglucosamine)-L-alanyl-gamma-D-glutamyl-L-lysyl-D-alanyl-D-alanine + 0.000986 Undecaprenyl-diphospho-N-acetylmuramoyl-(N-acetylglucosamine)-L-ala-D-glu-meso-2,6-diaminopimeloyl-D-ala-D-ala + 0.002793 UDP-N-acetylmuramate + 0.000977 Undecaprenyl-diphospho-N-glycolylmuramoyl-(N-acetylglucosamine)-L-ala-D-glu-meso-2,6-diaminopimeloyl-D-ala-D-ala + 0.131604 UMP + 0.205827 L-Valine → 60 ADP + 60 H+ + 60 Phosphate | cytosol | - | - | -
acetohydroxy acid isomeroreductase | (S)-2-Acetolactate + H+ + NADPH → (R)-2,3-Dihydroxy-3-methylbutanoate + NADP+ | cytosol | - | ilvC | -
ketol-acid reductoisomerase (2-Aceto-2-hydroxybutanoate) | (S)-2-Aceto-2-hydroxybutanoate + H+ + NADPH → (R)-2,3-Dihydroxy-3-methylpentanoate + NADP+ | cytosol | - | ilvC | -
NAPRTase (rev) | H+ + Nicotinate + 5-Phospho-alpha-D-ribose 1-diphosphate ⇌ Nicotinate D-ribonucleotide + Diphosphate | cytosol | - | pncB2 | -
nicotinate-nucleotide adenylyltransferase | ATP + H+ + Nicotinate D-ribonucleotide → Deamino-NAD+ + Diphosphate | cytosol | - | nadD | -
Phosphoadenosine phosphosulfate reductase | 3'-Phosphoadenylyl sulfate + Reduced thioredoxin ⇌ 2 H+ + Adenosine 3',5'-bisphosphate + Sulfite + Oxidized thioredoxin | cytosol | - | cysH | -
Polyphosphate glucokinase reversible | D-Glucose + Phosphate ⇌ D-Glucose 6-phosphate + H2O | cytosol | - | ppgK | -
1-(5-phosphoribosyl)-5-[(5-phosphoribosylamino)methylideneamino)imidazole-4-carboxamide isomerase (irreversible) | 1-(5-Phosphoribosyl)-5-[(5-phosphoribosylamino)methylideneamino]imidazole-4-carboxamide → 5-[(5-phospho-1-deoxyribulos-1-ylamino)methylideneamino]-1-(5-phosphoribosyl)imidazole-4-carboxamide | cytosol | - | hisA | -
L-ribulokinase (L-ribulose) (reversible) | ATP + L-Ribulose ⇌ ADP + H+ + L-Ribulose 5-phosphate | cytosol | - | - | -
thiamine-phosphate kinase | ATP + Thiamin monophosphate ⇌ ADP + Thiamine diphosphate | cytosol | - | thiL | -